EMBL GEMs Oceanobacillus jeddahense S5: Sulfur metabolism
Organism: Oceanobacillus jeddahense S5
5 reactions and 2 genes.
The model file names no subsystems; reactions are grouped by the subsystem or pathway that their identifiers have in BiGG, VMH, KEGG or MetaCyc, so a group may be only a fragment of its pathway.

reaction | equation | compartment | EC | gene rule | PMID
APSR: Adenosine 5'-phosphosulfate reductase; | Adenosine 5'-phosphosulfate + Reduced thioredoxin → AMP + 2 H+ + Sulfite + Oxidized thioredoxin | cytosol | 1.8.4.10 | WP_040978987.1 | -
TSULR3e: Thiosulfate Reductase | 2 Reduced glutathione + Thiosulfate ⇌ Oxidized glutathione + Hydrogen sulfide + Sulfite | cytosol | 2.8.1.3 | - | -
FDMOtau: FMNH2 dependent monooxygenase | Reduced FMN + O2 + Taurine → Aminoacetaldehyde + FMN + H+ + H2O + Sulfite | cytosol | - | - | -
ALDD31: Aminoacetaldehyde oxidation | Aminoacetaldehyde + H2O + Nicotinamide adenine dinucleotide → Glycine + 2 H+ + Nicotinamide adenine dinucleotide - reduced | cytosol | - | WP_040978796.1 | -
MSULR: Metanesulfonate reductase  NADPH2 | 3 H2O + 3 Nicotinamide adenine dinucleotide phosphate + Methanethiol ⇌ 4 H+ + Methanesulfonate + 3 Nicotinamide adenine dinucleotide phosphate - reduced | cytosol | 1.8.2.2 | - | -

Genes: WP_040978796.1, WP_040978987.1